# 2-Acyl-sn-glycero-3-phosphoglycerol (N-C16:1) metabolism (SMP0702052)

Organism: Xanthomonas campestris pv. campestris (strain ATCC 33913 / DSM 3586 / NCPPB 528 / LMG 568 / P 25)
Category: Metabolite Pathway / Metabolic
Propagated by homology from SMP0653539

## Description
The metabolism of 1-Acyl-sn-glycero-3-phosphoethanolamine compounds represents a tightly coordinated sequence of biosynthetic and degradative processes that connect lipid metabolism with central carbon pathways such as glycolysis. The pathway typically begins with the formation of glycerol 3-phosphate, generated through the NADPH-dependent reduction of dihydroxyacetone phosphate (DHAP) by glycerol-3-phosphate dehydrogenase, linking the lipid pathway to glycolytic intermediates. This glycerol 3-phosphate then serves as a foundational scaffold for phospholipid biosynthesis. In the first acylation step, glycerol-3-phosphate acyltransferase transfers an acyl group from a corresponding acyl-CoA (such as lauroyl-, myristoyl-, or palmitoyl-CoA) to the sn-1 position, producing a lysophosphatidic acid (LysoPA) species. A second acyl chain, typically unsaturated, is added at the sn-2 position by 1-acylglycerol-3-phosphate O-acyltransferase, forming a fully acylated phosphatidic acid (PA). This PA is then activated by CDP-diglyceride synthetase using cytidine triphosphate (CTP) to yield CDP-diacylglycerol (CDP-DG), a key intermediate in the biosynthesis of phospholipids. Through the action of phosphatidylserine synthase, L-serine is incorporated to form phosphatidylserine (PS), which is subsequently decarboxylated by phosphatidylserine decarboxylase to produce phosphatidylethanolamine (PE). This PE can then undergo N-acylation of its ethanolamine headgroup, catalyzed by phospholipase A1, which transfers an additional acyl group (often saturated) from an acyl-CoA to form 1-Acyl-sn-glycero-3-phosphoethanolamine (N-acyl-PE). At this point, the N-acyl-PE molecule may function as a membrane-associated signaling or structural lipid. However, it can also be routed back into central metabolism. Glycerophosphoryl diester phosphodiesterase hydrolyzes the compound to yield 1-acyl-sn-glycerol 3-phosphate, ethanolamine, and a proton. The liberated ethanolamine is further catabolized by ethanolamine ammonia-lyase, which converts it into acetaldehyde and ammonia. Acetaldehyde is then oxidized by acetaldehyde dehydrogenase in the presence of NAD⁺ and Coenzyme A to form acetyl-CoA, a core metabolic intermediate that feeds directly into the TCA cycle or glycolysis via the acetyl-CoA.